Autophagy - yeast in Rhodotorula toruloides NP11
Subsystem of Rhodosporidium toruloides-GEM_v1.3.0 (SysBioChalmers/MESBcourse), a genome-scale metabolic model of Rhodotorula toruloides NP11. It holds 21 reactions and 6 genes.
The model file names no subsystems; reactions are grouped by the subsystem or pathway that their identifiers have in BiGG, VMH, KEGG or MetaCyc, so a group may be only a fragment of its pathway.

1. inositol-1,4,5-triphosphate 6-kinase, nucleus (r_0574), EC 2.7.1.151
   0.275027 prot_M7X2H2 [cytoplasm] + 1D-myo-inositol 1,4,5-trisphosphate [nucleus] + ATP [nucleus] + H+ [nucleus] -> 1D-myo-inositol 1,4,5,6-tetrakisphosphate [nucleus] + ADP [nucleus]
   Genes: RHTO_06284
   Rhea 17717; KEGG R05800; MetaNetX MNXR109847
   Note: Included by getModelFromHomology

2. inositol-1,4,5,6- tetrakisphosphate 3-kinase, nucleus (r_0573), EC 2.7.1.151
   0.245026 prot_M7X2H2 [cytoplasm] + 1D-myo-inositol 1,4,5,6-tetrakisphosphate [nucleus] + ATP [nucleus] + H+ [nucleus] -> ADP [nucleus] + myo-inositol 1,3,4,5,6-pentakisphosphate [nucleus]
   Genes: RHTO_06284
   Rhea 11856; KEGG R05801; MetaNetX MNXR109848
   Note: Included by getModelFromHomology

3. inositol-1,4,5-trisphosphate 3-kinase, nucleus (r_0575), EC 2.7.1.151
   0.275027 prot_M7X2H2 [cytoplasm] + 1D-myo-inositol 1,4,5-trisphosphate [nucleus] + ATP [nucleus] + H+ [nucleus] -> 1D-myo-inositol 1,3,4,5-tetrakisphosphate [nucleus] + ADP [nucleus]
   Genes: RHTO_06284
   Rhea 11020; KEGG R03433; MetaNetX MNXR108166
   Note: Included by getModelFromHomology

4. inositol-1,3,4,5-triphosphate 6-kinase, nucleus (r_0572), EC 2.7.1.151
   0.241386 prot_M7X2H2 [cytoplasm] + 1D-myo-inositol 1,3,4,5-tetrakisphosphate [nucleus] + ATP [nucleus] + H+ [nucleus] -> ADP [nucleus] + myo-inositol 1,3,4,5,6-pentakisphosphate [nucleus]
   Genes: RHTO_06284
   KEGG R10953; MetaNetX MNXR114260
   Note: Included by getModelFromHomology

5. serine palmitotransferase (r_0993), EC 2.3.1.50
   13.5047 prot_M7WVB7 [cytoplasm] + 11.9055 prot_M7X121 [cytoplasm] + L-serine [endoplasmic reticulum] + palmitoyl-CoA [endoplasmic reticulum] -> 3-ketosphinganine [endoplasmic reticulum] + CO2 [endoplasmic reticulum] + CoA [endoplasmic reticulum]
   Genes: RHTO_01432 and RHTO_06834
   Rhea 14761; KEGG R01281; MetaNetX MNXR104347;MNXR124940
   Note: Included by getModelFromHomology

6. L-aspartate transport (r_1188_EXP_1)
   1.89827 prot_M7X8I3 [cytoplasm] + H+ [vacuole] + L-asparagine [vacuole] -> H+ [cytoplasm] + L-asparagine [cytoplasm]
   Genes: RHTO_03777
   Note: Included by getModelFromHomology

7. L-aspartate transport (r_1188_EXP_2)
   35.6755 prot_M7XLM7 [cytoplasm] + H+ [vacuole] + L-asparagine [vacuole] -> H+ [cytoplasm] + L-asparagine [cytoplasm]
   Genes: RHTO_04969
   Note: Included by getModelFromHomology

8. L-glutamine transport (r_1198_EXP_1)
   1.04113 prot_M7X8I3 [cytoplasm] + H+ [vacuole] + L-glutamine [vacuole] -> H+ [cytoplasm] + L-glutamine [cytoplasm]
   Genes: RHTO_03777
   Note: Included by getModelFromHomology

9. L-glutamine transport (r_1198_EXP_2)
   12.0708 prot_M7XLM7 [cytoplasm] + H+ [vacuole] + L-glutamine [vacuole] -> H+ [cytoplasm] + L-glutamine [cytoplasm]
   Genes: RHTO_04969
   Note: Included by getModelFromHomology

10. L-isoleucine transport (r_1202)
   16.3342 prot_M7XJ60 [cytoplasm] + L-isoleucine [vacuole] -> L-isoleucine [cytoplasm]
   Genes: RHTO_06993
   Note: Included by getModelFromHomology

11. L-isoleucine transport (reversible) (r_1202_REV)
   16.3342 prot_M7XJ60 [cytoplasm] + L-isoleucine [cytoplasm] -> L-isoleucine [vacuole]
   Genes: RHTO_06993
   Note: Included by getModelFromHomology

12. L-isoleucine transport (r_1204_EXP_1)
   7.82157 prot_M7X8I3 [cytoplasm] + H+ [vacuole] + L-isoleucine [vacuole] -> H+ [cytoplasm] + L-isoleucine [cytoplasm]
   Genes: RHTO_03777
   Note: Included by getModelFromHomology

13. L-isoleucine transport (r_1204_EXP_2)
   46.0147 prot_M7XLM7 [cytoplasm] + H+ [vacuole] + L-isoleucine [vacuole] -> H+ [cytoplasm] + L-isoleucine [cytoplasm]
   Genes: RHTO_04969
   Note: Included by getModelFromHomology

14. L-leucine transport, vacuoluar (r_1208)
   11.148 prot_M7XJ60 [cytoplasm] + L-leucine [vacuole] -> L-leucine [cytoplasm]
   Genes: RHTO_06993
   Note: Included by getModelFromHomology

15. L-leucine transport, vacuoluar (reversible) (r_1208_REV)
   11.148 prot_M7XJ60 [cytoplasm] + L-leucine [cytoplasm] -> L-leucine [vacuole]
   Genes: RHTO_06993
   Note: Included by getModelFromHomology

16. L-leucine transport, vacuoluar (r_1210_EXP_1)
   2.51214 prot_M7X8I3 [cytoplasm] + H+ [vacuole] + L-leucine [vacuole] -> H+ [cytoplasm] + L-leucine [cytoplasm]
   Genes: RHTO_03777
   Note: Included by getModelFromHomology

17. L-leucine transport, vacuoluar (r_1210_EXP_2)
   36.3373 prot_M7XLM7 [cytoplasm] + H+ [vacuole] + L-leucine [vacuole] -> H+ [cytoplasm] + L-leucine [cytoplasm]
   Genes: RHTO_04969
   Note: Included by getModelFromHomology

18. L-tyrosine transport (r_1220)
   8.69438 prot_M7XJ60 [cytoplasm] + L-tyrosine [vacuole] -> L-tyrosine [cytoplasm]
   Genes: RHTO_06993
   Note: Included by getModelFromHomology

19. L-tyrosine transport (reversible) (r_1220_REV)
   8.69438 prot_M7XJ60 [cytoplasm] + L-tyrosine [cytoplasm] -> L-tyrosine [vacuole]
   Genes: RHTO_06993
   Note: Included by getModelFromHomology

20. L-tyrosine transport (r_1222_EXP_1)
   1.52057 prot_M7X8I3 [cytoplasm] + H+ [vacuole] + L-tyrosine [vacuole] -> H+ [cytoplasm] + L-tyrosine [cytoplasm]
   Genes: RHTO_03777
   Note: Included by getModelFromHomology

21. L-tyrosine transport (r_1222_EXP_2)
   58.6455 prot_M7XLM7 [cytoplasm] + H+ [vacuole] + L-tyrosine [vacuole] -> H+ [cytoplasm] + L-tyrosine [cytoplasm]
   Genes: RHTO_04969
   Note: Included by getModelFromHomology

Genes: RHTO_06284, RHTO_01432, RHTO_06834, RHTO_03777, RHTO_04969, RHTO_06993